AGORA 1.03 Cloacibacillus evryensis DSM 19522: Ubiquinone and other terpenoid-quinone biosynthesis
Organism: Cloacibacillus evryensis DSM 19522
14 reactions and 3 genes.

reaction | equation | compartment | EC | gene rule | PMID
Hydroxybenzoate octaprenyltransferase | 4-hydroxybenzoate + all-trans-Octaprenyl diphosphate → 3-Octaprenyl-4-hydroxybenzoate + Diphosphate | cytosol | 2.5.1.39 | unknown gene | -
Octaprenyl-hydroxybenzoate decarboxylase | 3-Octaprenyl-4-hydroxybenzoate + proton → 2-Octaprenylphenol + carbon dioxide | cytosol | 4.1.1.98 | unknown gene | -
2-Octaprenylphenol hydroxylase (anaerobic) | 2-Octaprenylphenol + 2 ATP + 3 Water + Nicotinamide adenine dinucleotide → 2-Octaprenyl-6-hydroxyphenol + 2 ADP + 3 proton + Nicotinamide adenine dinucleotide - reduced + 2 hydrogenphosphate | cytosol | - | - | -
2-octaprenyl-6-hydroxyphenol methylase | 2-Octaprenyl-6-hydroxyphenol + S-Adenosyl-L-methionine → 2-Octaprenyl-6-methoxyphenol + S-Adenosyl-L-homocysteine + proton | cytosol | 2.1.1.222 | unknown gene | -
2-octaprenyl-6-methoxyphenol hydroxylase (anaerobic) | 2-Octaprenyl-6-methoxyphenol + 2 ATP + 3 Water + Nicotinamide adenine dinucleotide → 2-Octaprenyl-6-methoxy-1,4-benzoquinol + 2 ADP + 3 proton + Nicotinamide adenine dinucleotide - reduced + 2 hydrogenphosphate | cytosol | - | - | -
2-Octaprenyl-6-methoxy-benzoquinol methylase | 2-Octaprenyl-6-methoxy-1,4-benzoquinol + S-Adenosyl-L-methionine → 2-Octaprenyl-3-methyl-6-methoxy- 1,4-benzoquinol + S-Adenosyl-L-homocysteine + proton | cytosol | 2.1.1.201 | - | -
2-Octaprenyl-3-methyl-6-methoxy-1,4-benzoquinol hydroxylase (anaerobic) | 2-Octaprenyl-3-methyl-6-methoxy- 1,4-benzoquinol + 2 ATP + 3 Water + Nicotinamide adenine dinucleotide → 2-Octaprenyl-3-methyl-5-hydroxy-6-methoxy-1,4-benzoquinol + 2 ADP + 3 proton + Nicotinamide adenine dinucleotide - reduced + 2 hydrogenphosphate | cytosol | - | - | -
3-Dimethylubiquinonol 3-methyltransferase | 2-Octaprenyl-3-methyl-5-hydroxy-6-methoxy-1,4-benzoquinol + S-Adenosyl-L-methionine → S-Adenosyl-L-homocysteine + proton + Ubiquinol-8 | cytosol | 2.1.1.64 | - | -
S-adenosylmethione:2-demthylmenaquinone methyltransferase (menaquinone 7), reversed | S-Adenosyl-L-homocysteine + proton + Menaquinone 7 → 2-Demethylmenaquinone 7 + S-Adenosyl-L-methionine | cytosol | - | unknown gene | -
1,4-dihydroxy-2-naphthoate polyprenyltransferase | 2-Demethylmenaquinone 7 + carbon dioxide + Nicotinamide adenine dinucleotide - reduced + Diphosphate → 1,4-Dihydroxy-2-naphthoate + all-trans-Heptaprenyl diphosphate + Nicotinamide adenine dinucleotide | cytosol | - | unknown gene | -
1,4-dihydroxy-2-naphthoate octaprenyltransferase | 1,4-Dihydroxy-2-naphthoate + proton + all-trans-Octaprenyl diphosphate → 2-Demethylmenaquinol 8 + carbon dioxide + Diphosphate | cytosol | 2.5.1.74 | unknown gene | -
S-adenosylmethione:2-demthylmenaquinone methyltransferase (menaquinone 8) | 2-Demethylmenaquinone 8 + S-Adenosyl-L-methionine ⇌ S-Adenosyl-L-homocysteine + proton + Menaquinone 8 | cytosol | - | g.216301.CDS.444 | -
2-heptaprenyl-1,4-naphthoquinone methyltransferase (EC 2.1.1.163) | S-Adenosyl-L-methionine + Demethylphylloquinone ⇌ S-Adenosyl-L-homocysteine + proton + phylloquinone | cytosol | - | g.216301.CDS.444 | -
naphthoate synthase | O-Succinylbenzoyl-CoA → Coenzyme A + 1,4-Dihydroxy-2-naphthoate | cytosol | 4.1.3.36 | g.216301.CDS.2567 or g.216301.CDS.2398 | -

Genes: g.216301.CDS.444, g.216301.CDS.2567, g.216301.CDS.2398